One subsystem of 1263761.3 (emmamglass/Bacterial_Pathogens_GENRE_Database), a genome-scale metabolic model of Mycoplasmoides pneumoniae 39443: 18 reactions and 16 genes.
The model file names no subsystems; reactions are grouped by the subsystem or pathway that their identifiers have in BiGG, VMH, KEGG or MetaCyc, so a group may be only a fragment of its pathway.
Gene identifiers with a prefix, such as phb:HYN04_09505, appear to be sequence matches in KEGG and can belong to other species.

1. ALCOHOL-DEHYDROG-RXN, EC 1.1.1.1, 1.1.1.71
   Ethanol + NAD <=> Acetaldehyde + NADH + H+  (cytosol)
   Genes: phb:HYN04_09505

2. 2-Phospho-D-glycerate 2,3-phosphomutase, EC 5.4.2.1, 5.4.2.11, 5.4.2.12
   3-Phosphoglycerate <=> 2-Phospho-D-glycerate  (cytosol)
   Genes: mpm:MPNA6280

3. 14-3-2-protein, EC 4.2.1.11
   2-Phospho-D-glycerate <=> H2O + Phosphoenolpyruvate  (cytosol)
   Genes: mpn:MPN606

4. ATP:pyruvate 2-O-phosphotransferase, EC 2.7.1.40
   ADP + Phosphoenolpyruvate + H+ <=> ATP + Pyruvate  (cytosol)
   Genes: mpn:MPN303

5. pyruvate dehydrogenase E1 component alpha subunit, EC 1.2.4.1, 2.2.1.6, 4.1.1.1
   TPP + Pyruvate + H+ => 2-Hydroxyethyl-ThPP + CO2  (cytosol)
   Genes: mpn:MPN392 or mpn:MPN393

6. 2-(alpha-Hydroxyethyl)thiamine diphosphate:lipoamide, EC 1.2.4.1
   Lipoamide + 2-Hydroxyethyl-ThPP <=> TPP + S-Acetyldihydrolipoamide  (cytosol)
   Genes: mpn:MPN392 or mpn:MPN393

7. DIHYDLIPACETRANS-RXN, EC 2.3.1.12
   Dihydrolipoamide + Acetyl-CoA <=> CoA + S-Acetyldihydrolipoamide  (cytosol)
   Genes: mpn:MPN391

8. (S)-Lactate:NAD+ oxidoreductase, EC 1.1.1.27
   L-Lactate + NAD <=> NADH + Pyruvate + H+  (cytosol)
   Genes: mpn:MPN674

9. 3-PGK, EC 2.7.2.3
   ATP + 3-Phosphoglycerate <=> 1,3-Bisphospho-D-glycerate + ADP  (cytosol)
   Genes: mpm:MPNA4290

10. 3-phosphoglyceraldehyde dehydrogenase, EC 1.2.1.12, 1.2.1.59
   NAD + Phosphate + Glyceraldehyde3-phosphate <=> NADH + H+ + 1,3-Bisphospho-D-glycerate  (cytosol)
   Genes: mpn:MPN430

11. Protein-N(pai)-phosphohistidine:sugar N(pai)-phosphotransferase, EC 2.7.1.69
   ALPHA-D-GLUCOSE + Protein N-pros-phosphohistidine <=> 6-O-phosphonato-alpha-D-glucopyranose + Protein histidine  (cytosol)
   Genes: mpm:MPNA2070

12. RXN-6182, EC 5.3.1.9
   6-O-phosphonato-alpha-D-glucopyranose <=> 6-O-phosphonato-beta-D-fructofuranose  (cytosol)
   Genes: mpm:MPNA2500

13. 6-phosphofructokinase, EC 2.7.1.11
   6-O-phosphonato-beta-D-fructofuranose + ATP <=> 1,6-di-O-phosphonato-beta-D-fructofuranose + ADP + H+  (cytosol)
   Genes: mpn:MPN302

14. 1,6-Diphosphofructose aldolase, EC 4.1.2.13
   1,6-di-O-phosphonato-beta-D-fructofuranose <=> Glycerone-phosphate + Glyceraldehyde3-phosphate  (cytosol)
   Genes: mpm:MPNA0250

15. Triosephosphate Isomerase, EC 5.3.1.1
   Glyceraldehyde3-phosphate <=> Glycerone-phosphate  (cytosol)
   Genes: mpn:MPN629

16. Glucose-6-Phosphate Isomerase, EC 5.1.3.15, 5.3.1.9
   D-glucose-6-phosphate <=> beta-D-Glucose 6-phosphate  (cytosol)
   Genes: mpm:MPNA2500

17. Glucose-6-Phosphate Isomerase, EC 5.3.1.9
   beta-D-Glucose 6-phosphate <=> D-fructose-6-phosphate  (cytosol)
   Genes: mpm:MPNA2500

18. Enzyme N6-(Dihydrolipoyl)Lysine:Nad+ Oxidoreductase; Dihydrolipoyl Dehydrogenase, EC 1.8.1.4
   Dihydrolipoamide-E + NAD <=> Enzyme N6-(lipoyl)lysine + NADH + H+  (cytosol)
   Genes: mpj:MPNE_0452

Subsystem: Glycolysis / Gluconeogenesis